# Metabolic pathways - Vibrio anguillarum M3 (part 3 of 6)
KEGG pathway lag01100
Organism: Vibrio anguillarum M3 (Prokaryotes > Bacteria > other Gammaproteobacteria > Vibrio)
Genes are placed on KEGG's reference pathway by orthology. The organism may not use every step.
Only part of this genome's gene assignments is listed here.

UDP-MurNAc biosynthesis, Fru-6P => UDP-MurNAc (module M00995, complete in this genome)
(3) alpha-D-Glucosamine 1-phosphate <=> N-Acetyl-alpha-D-glucosamine 1-phosphate. Acetyl-CoA + alpha-D-Glucosamine 1-phosphate <=> CoA + N-Acetyl-alpha-D-glucosamine 1-phosphate (R05332, EC 2.3.1.157). Catalysed by bifunctional UDP-N-acetylglucosamine pyrophosphorylase / glucosamine-1-phosphate N-acetyltransferase: glmU (N175_01185).
(4) N-Acetyl-alpha-D-glucosamine 1-phosphate <=> UDP-N-acetyl-alpha-D-glucosamine. UTP + N-Acetyl-alpha-D-glucosamine 1-phosphate <=> Diphosphate + UDP-N-acetyl-alpha-D-glucosamine (R00416, EC 2.7.7.23). Catalysed by bifunctional UDP-N-acetylglucosamine pyrophosphorylase / glucosamine-1-phosphate N-acetyltransferase: glmU.
(5) UDP-N-acetyl-alpha-D-glucosamine <=> UDP-N-acetyl-3-(1-carboxyvinyl)-D-glucosamine. Reaction R00660.
(6) UDP-N-acetyl-3-(1-carboxyvinyl)-D-glucosamine <=> UDP-N-acetylmuramate. UDP-N-acetylmuramate + NAD+ <=> UDP-N-acetyl-3-(1-carboxyvinyl)-D-glucosamine + NADH + H+ (R03191, EC 1.3.1.98). Catalysed by UDP-N-acetylmuramate dehydrogenase: murB (N175_14460). Alternatively: UDP-N-acetylmuramate + NADP+ <=> UDP-N-acetyl-3-(1-carboxyvinyl)-D-glucosamine + NADPH + H+ (R03192, EC 1.3.1.98). Catalysed by UDP-N-acetylmuramate dehydrogenase: murB.

Ornithine biosynthesis, glutamate => ornithine (module M00028, complete in this genome)
(1) L-Glutamate <=> N-Acetyl-L-glutamate. Acetyl-CoA + L-Glutamate <=> CoA + N-Acetyl-L-glutamate (R00259, EC 2.3.1.1). Catalysed by argininosuccinate lyase / amino-acid N-acetyltransferase: N175_02780; amino-acid N-acetyltransferase: N175_04435.
(2) N-Acetyl-L-glutamate <=> N-Acetyl-L-glutamate 5-phosphate. ATP + N-Acetyl-L-glutamate <=> ADP + N-Acetyl-L-glutamate 5-phosphate (R02649, EC 2.7.2.8). Catalysed by acetylglutamate kinase: N175_02775.
(3) N-Acetyl-L-glutamate 5-phosphate <=> N-Acetyl-L-glutamate 5-semialdehyde. N-Acetyl-L-glutamate 5-semialdehyde + Orthophosphate + NADP+ <=> N-Acetyl-L-glutamate 5-phosphate + NADPH + H+ (R03443, EC 1.2.1.38). Catalysed by N-acetyl-gamma-glutamyl-phosphate reductase: N175_02770.
(4) N-Acetyl-L-glutamate 5-semialdehyde <=> N-Acetylornithine. N-Acetylornithine + 2-Oxoglutarate <=> N-Acetyl-L-glutamate 5-semialdehyde + L-Glutamate (R02283, EC 2.6.1.11). Catalysed by acetylornithine/N-succinyldiaminopimelate aminotransferase: argD.
(5) N-Acetylornithine <=> L-Ornithine. N-Acetylornithine + H2O <=> Acetate + L-Ornithine (R00669, EC 3.5.1.16). Catalysed by acetylornithine deacetylase: N175_02765.

Guanine ribonucleotide biosynthesis, IMP => GDP,GTP (module M00050, complete in this genome)
(1) IMP <=> Xanthosine 5'-phosphate. IMP + NAD+ + H2O <=> Xanthosine 5'-phosphate + NADH + H+ (R01130, EC 1.1.1.205). Catalysed by IMP dehydrogenase: N175_11635.
(2) Xanthosine 5'-phosphate <=> GMP. ATP + Xanthosine 5'-phosphate + Ammonia <=> AMP + Diphosphate + GMP (R01230, EC 6.3.5.2). Catalysed by GMP synthase (glutamine-hydrolysing): guaA (N175_11630). Alternatively: ATP + Xanthosine 5'-phosphate + L-Glutamine + H2O <=> AMP + Diphosphate + GMP + L-Glutamate (R01231, EC 6.3.5.2). Catalysed by GMP synthase (glutamine-hydrolysing): guaA.
(3) GMP <=> GDP. ATP + GMP <=> ADP + GDP (R00332, EC 2.7.4.8). Catalysed by guanylate kinase: N175_00060.
(4) GDP <=> GTP. ATP + GDP <=> ADP + GTP (R00330, EC 2.7.4.6). Catalysed by nucleoside-diphosphate kinase: ndk.

Pyrimidine ribonucleotide biosynthesis, UMP => UDP/UTP,CDP/CTP (module M00052, complete in this genome)
(1) UMP <=> UDP. ATP + UMP <=> ADP + UDP (R00158, EC 2.7.4.22). Catalysed by uridylate kinase: N175_04705.
(2) UDP <=> UTP. ATP + UDP <=> ADP + UTP (R00156, EC 2.7.4.6). Catalysed by nucleoside-diphosphate kinase: ndk.
(3) UTP <=> CTP. ATP + UTP + Ammonia <=> ADP + Orthophosphate + CTP (R00571, EC 6.3.4.2). Catalysed by CTP synthase: pyrG (N175_03805). Alternatively: ATP + UTP + L-Glutamine + H2O <=> ADP + Orthophosphate + CTP + L-Glutamate (R00573, EC 6.3.4.2). Catalysed by CTP synthase: pyrG.
(4) CTP <=> CDP. ATP + CDP <=> ADP + CTP (R00570, EC 2.7.4.6). Catalysed by nucleoside-diphosphate kinase: ndk.

Coenzyme A biosynthesis, pantothenate => CoA (module M00120, complete in this genome)
(1) Pantothenate <=> D-4'-Phosphopantothenate. ATP + Pantothenate <=> ADP + D-4'-Phosphopantothenate (R03018, EC 2.7.1.33). Catalysed by type I pantothenate kinase: N175_14450.
(2) D-4'-Phosphopantothenate <=> (R)-4'-Phosphopantothenoyl-L-cysteine. CTP + D-4'-Phosphopantothenate + L-Cysteine <=> CMP + Diphosphate + (R)-4'-Phosphopantothenoyl-L-cysteine (R04231, EC 6.3.2.5). Catalysed by phosphopantothenoylcysteine decarboxylase / phosphopantothenate---cysteine ligase: N175_01965.
(3) (R)-4'-Phosphopantothenoyl-L-cysteine <=> Pantetheine 4'-phosphate. (R)-4'-Phosphopantothenoyl-L-cysteine <=> Pantetheine 4'-phosphate + CO2 (R03269, EC 4.1.1.36). Catalysed by phosphopantothenoylcysteine decarboxylase / phosphopantothenate---cysteine ligase: N175_01965.
(4) Pantetheine 4'-phosphate <=> Dephospho-CoA. ATP + Pantetheine 4'-phosphate <=> Diphosphate + Dephospho-CoA (R03035, EC 2.7.7.3). Catalysed by pantetheine-phosphate adenylyltransferase: N175_01995.
(5) Dephospho-CoA <=> CoA. ATP + Dephospho-CoA <=> ADP + CoA (R00130, EC 2.7.1.24). Catalysed by dephospho-CoA kinase: coaE (N175_12795).

Ascorbate degradation, ascorbate => D-xylulose-5P (module M00550, complete in this genome)
(1) Ascorbate <=> L-Ascorbate 6-phosphate. Protein N(pi)-phospho-L-histidine + Ascorbate <=> Protein histidine + L-Ascorbate 6-phosphate (R07671, EC 2.7.1.194). Catalysed by ascorbate PTS system EIIA or EIIAB component: N175_17585; ascorbate PTS system EIIB component: N175_17590.
(2) L-Ascorbate 6-phosphate <=> 3-Dehydro-L-gulonate 6-phosphate. L-Ascorbate 6-phosphate + H2O <=> 3-Dehydro-L-gulonate 6-phosphate (R07677, EC 3.1.1.-). Catalysed by L-ascorbate 6-phosphate lactonase: N175_17600.
(3) 3-Dehydro-L-gulonate 6-phosphate <=> L-Xylulose 5-phosphate. 3-Dehydro-L-gulonate 6-phosphate + H+ <=> L-Xylulose 5-phosphate + CO2 (R07125, EC 4.1.1.85). Catalysed by 3-dehydro-L-gulonate-6-phosphate decarboxylase: ulaD (N175_17570).
(4) L-Xylulose 5-phosphate <=> L-Ribulose 5-phosphate. L-Ribulose 5-phosphate <=> L-Xylulose 5-phosphate (R03244, EC 5.1.3.22). Catalysed by L-ribulose-5-phosphate 3-epimerase: N175_17565.
(5) L-Ribulose 5-phosphate <=> D-Xylulose 5-phosphate (R05850, EC 5.1.3.4). Catalysed by L-ribulose-5-phosphate 4-epimerase: sgaE (N175_01390), N175_17580.

Adenine ribonucleotide biosynthesis, IMP => ADP,ATP (module M00049, complete in this genome)
(1) IMP <=> N6-(1,2-Dicarboxyethyl)-AMP. GTP + IMP + L-Aspartate <=> GDP + Orthophosphate + N6-(1,2-Dicarboxyethyl)-AMP (R01135, EC 6.3.4.4). Catalysed by adenylosuccinate synthase: N175_02980.
(2) N6-(1,2-Dicarboxyethyl)-AMP <=> AMP. N6-(1,2-Dicarboxyethyl)-AMP <=> Fumarate + AMP (R01083, EC 4.3.2.2). Catalysed by adenylosuccinate lyase: N175_09570.
(3) AMP <=> ADP. ATP + AMP <=> 2 ADP (R00127, EC 2.7.4.3). Catalysed by adenylate kinase: adk (N175_10660).
(4) ADP <=> ATP. ATP + NDP <=> ADP + Nucleoside triphosphate (R00331, EC 2.7.4.6). Catalysed by nucleoside-diphosphate kinase: ndk.

Ectoine biosynthesis, aspartate => ectoine (module M00033, complete in this genome)
(1) L-Aspartate <=> 4-Phospho-L-aspartate. Reaction R00480 (N175_12930, N175_14080, N175_15700, thrA, metL), as in step 1 of module M00016.
(2) 4-Phospho-L-aspartate <=> L-Aspartate 4-semialdehyde. Reaction R02291 (N175_05455, N175_05820), as in step 2 of module M00016.
(3) L-Aspartate 4-semialdehyde <=> L-2,4-Diaminobutanoate. L-Glutamate + L-Aspartate 4-semialdehyde <=> 2-Oxoglutarate + L-2,4-Diaminobutanoate (R06977, EC 2.6.1.76). Catalysed by diaminobutyrate-2-oxoglutarate transaminase: N175_09075.
(4) L-2,4-Diaminobutanoate <=> N(gamma)-Acetyldiaminobutyrate. L-2,4-Diaminobutanoate + Acetyl-CoA <=> N(gamma)-Acetyldiaminobutyrate + CoA (R06978, EC 2.3.1.178). Catalysed by L-2,4-diaminobutyric acid acetyltransferase: N175_15715.
(5) N(gamma)-Acetyldiaminobutyrate <=> Ectoine. Reaction R06979.

C1-unit interconversion, prokaryotes (module M00140, complete in this genome)
(1) Tetrahydrofolate <=> 5,10-Methylenetetrahydrofolate. 5,10-Methylenetetrahydrofolate + Glycine + H2O <=> Tetrahydrofolate + L-Serine (R00945, EC 2.1.2.1). Catalysed by glycine hydroxymethyltransferase: N175_10875, N175_18310.
(2) 5,10-Methylenetetrahydrofolate <=> 5,10-Methenyltetrahydrofolate. 5,10-Methylenetetrahydrofolate + NADP+ <=> 5,10-Methenyltetrahydrofolate + NADPH (R01220, EC 1.5.1.5). Catalysed by methylenetetrahydrofolate dehydrogenase (NADP+) / methenyltetrahydrofolate cyclohydrolase: N175_10095.
(3) 5,10-Methenyltetrahydrofolate <=> 10-Formyltetrahydrofolate. 5,10-Methenyltetrahydrofolate + H2O <=> 10-Formyltetrahydrofolate + H+ (R01655, EC 3.5.4.9). Catalysed by methylenetetrahydrofolate dehydrogenase (NADP+) / methenyltetrahydrofolate cyclohydrolase: N175_10095.
(4) 10-Formyltetrahydrofolate <=> Tetrahydrofolate. Tetrahydrofolate + Formate + ATP <=> ADP + Orthophosphate + 10-Formyltetrahydrofolate (R00943, EC 6.3.4.3). Catalysed by formate--tetrahydrofolate ligase: N175_14965.

Histidine degradation, histidine => N-formiminoglutamate => glutamate (module M00045, complete in this genome)
(1) L-Histidine <=> Urocanate. L-Histidine <=> Urocanate + Ammonia (R01168, EC 4.3.1.3). Catalysed by histidine ammonia-lyase: N175_06260, N175_06930.
(2) Urocanate <=> 4-Imidazolone-5-propanoate. 4-Imidazolone-5-propanoate <=> Urocanate + H2O (R02914, EC 4.2.1.49). Catalysed by urocanate hydratase: N175_06935.
(3) 4-Imidazolone-5-propanoate <=> N-Formimino-L-glutamate. 4-Imidazolone-5-propanoate + H2O <=> N-Formimino-L-glutamate (R02288, EC 3.5.2.7). Catalysed by imidazolonepropionase: N175_06945.
(4) N-Formimino-L-glutamate <=> N-Formyl-L-glutamate. Reaction R02286.
(5) N-Formyl-L-glutamate <=> L-Glutamate. Reaction R00525.
* Alternative to steps 4-5: N-Formimino-L-glutamate <=> L-Glutamate. N-Formimino-L-glutamate + H2O <=> L-Glutamate + Formamide (R02285, EC 3.5.3.8). Catalysed by formiminoglutamase: N175_06940.

Entner-Doudoroff pathway, glucose-6P => glyceraldehyde-3P + pyruvate (module M00008, complete in this genome)
(1) beta-D-Glucose 6-phosphate <=> D-Glucono-1,5-lactone 6-phosphate. Reaction R02736 (N175_16640), as in step 1 of module M00004.
(2) D-Glucono-1,5-lactone 6-phosphate <=> 6-Phospho-D-gluconate. Reaction R02035 (N175_16645, N175_07490), as in step 2 of module M00004.
(3) 6-Phospho-D-gluconate <=> 2-Dehydro-3-deoxy-6-phospho-D-gluconate. 6-Phospho-D-gluconate <=> 2-Dehydro-3-deoxy-6-phospho-D-gluconate + H2O (R02036, EC 4.2.1.12). Catalysed by phosphogluconate dehydratase: N175_06185.
(4) 2-Dehydro-3-deoxy-6-phospho-D-gluconate <=> D-Glyceraldehyde 3-phosphate + Pyruvate (R05605, EC 4.1.2.14). Catalysed by 2-dehydro-3-deoxyphosphogluconate aldolase / (4S)-4-hydroxy-2-oxoglutarate aldolase: N175_06200.

Pyridoxal phosphate biosynthesis, erythrose-4P => pyridoxal-P (module M00124, complete in this genome)
(1) D-Erythrose 4-phosphate <=> 4-Phospho-D-erythronate. D-Erythrose 4-phosphate + NAD+ + H2O <=> 4-Phospho-D-erythronate + NADH + H+ (R01825, EC 1.2.1.72). Catalysed by D-erythrose 4-phosphate dehydrogenase: gapA (N175_13515).
(2) 4-Phospho-D-erythronate <=> 2-Oxo-3-hydroxy-4-phosphobutanoate. Reaction R04210.
(3) 2-Oxo-3-hydroxy-4-phosphobutanoate <=> O-Phospho-4-hydroxy-L-threonine. O-Phospho-4-hydroxy-L-threonine + 2-Oxoglutarate <=> 2-Oxo-3-hydroxy-4-phosphobutanoate + L-Glutamate (R05085, EC 2.6.1.52). Catalysed by phosphoserine aminotransferase: N175_09575.
(4) O-Phospho-4-hydroxy-L-threonine <=> 2-Amino-3-oxo-4-phosphonooxybutyrate. O-Phospho-4-hydroxy-L-threonine + NAD+ <=> 2-Amino-3-oxo-4-phosphonooxybutyrate + NADH + H+ (R05681, EC 1.1.1.262). Catalysed by 4-hydroxythreonine-4-phosphate dehydrogenase: pdxA (N175_13700).
(5) 2-Amino-3-oxo-4-phosphonooxybutyrate <=> 3-Amino-2-oxopropyl phosphate. 2-Amino-3-oxo-4-phosphonooxybutyrate <=> 3-Amino-2-oxopropyl phosphate + CO2 (R07406, EC 1.1.1.262). Catalysed by 4-hydroxythreonine-4-phosphate dehydrogenase: pdxA.
(6) 3-Amino-2-oxopropyl phosphate <=> Pyridoxine phosphate. Reaction R05838.
(7) Pyridoxine phosphate <=> Pyridoxal phosphate. Reaction R00278.

Assimilatory sulfate reduction, sulfate => H2S (module M00176, complete in this genome)
(1) Sulfate <=> Adenylyl sulfate. ATP + Sulfate <=> Diphosphate + Adenylyl sulfate (R00529, EC 2.7.7.4). Catalysed by sulfate adenylyltransferase subunit 1: cysN (N175_03210); sulfate adenylyltransferase subunit 2: N175_03205.
(2) Adenylyl sulfate <=> 3'-Phosphoadenylyl sulfate. ATP + Adenylyl sulfate <=> ADP + 3'-Phosphoadenylyl sulfate (R00509, EC 2.7.1.25). Catalysed by adenylylsulfate kinase: N175_03215.
(3) 3'-Phosphoadenylyl sulfate <=> Sulfite. Thioredoxin + 3'-Phosphoadenylyl sulfate <=> Thioredoxin disulfide + Sulfite + Adenosine 3',5'-bisphosphate (R02021, EC 1.8.4.8). Catalysed by phosphoadenosine phosphosulfate reductase: N175_14120.
(4) Sulfite <=> Hydrogen sulfide. Hydrogen sulfide + 3 NADP+ + 3 H2O <=> Sulfite + 3 NADPH + 3 H+ (R00858, EC 1.8.1.2). Catalysed by sulfite reductase (NADPH) flavoprotein alpha-component: cysJ (N175_14130); sulfite reductase (NADPH) hemoprotein beta-component: N175_14125.

Glycine cleavage system (module M00621, complete in this genome)
(1) Glycine + Lipoylprotein <=> [Protein]-S8-aminomethyldihydrolipoyllysine + CO2 (R03425, EC 1.4.4.2). Catalysed by glycine cleavage system P protein (glycine dehydrogenase): N175_18300.
(2) [Protein]-S8-aminomethyldihydrolipoyllysine + Tetrahydrofolate <=> Dihydrolipoylprotein + 5,10-Methylenetetrahydrofolate + Ammonia (R04125, EC 2.1.2.10). Catalysed by glycine cleavage system T protein (aminomethyltransferase): gcvT (N175_18320).
(3) Dihydrolipoylprotein <=> Lipoylprotein. Dihydrolipoylprotein + NAD+ <=> Lipoylprotein + NADH + H+ (R03815, EC 1.8.1.4). Catalysed by dihydrolipoyl dehydrogenase: N175_02790, N175_12720.
(4) From the substrate of step 2: Glycine + Tetrahydrofolate <=> Ammonia + 5,10-Methylenetetrahydrofolate. Glycine + Tetrahydrofolate + NAD+ <=> 5,10-Methylenetetrahydrofolate + Ammonia + CO2 + NADH + H+ (R01221, EC 1.4.1.27). Catalysed by glycine cleavage system P protein (glycine dehydrogenase): N175_18300; dihydrolipoyl dehydrogenase: N175_02790, N175_12720; glycine cleavage system T protein (aminomethyltransferase): gcvT; glycine cleavage system H protein: N175_18305.

Fatty acid biosynthesis, initiation (module M00082, complete in this genome)
(1) Acetyl-CoA <=> Malonyl-CoA. ATP + Acetyl-CoA + HCO3- <=> ADP + Orthophosphate + Malonyl-CoA (R00742, EC 6.4.1.2). Catalysed by acetyl-CoA carboxylase, biotin carboxylase subunit: N175_02420; acetyl-CoA carboxylase carboxyl transferase subunit alpha: N175_04775; acetyl-CoA carboxylase carboxyl transferase subunit beta: N175_10590; acetyl-CoA carboxylase biotin carboxyl carrier protein: N175_02425.
(2) Malonyl-CoA <=> Malonyl-[acyl-carrier protein]. Malonyl-CoA + Acyl-carrier protein <=> CoA + Malonyl-[acyl-carrier protein] (R01626, EC 2.3.1.39). Catalysed by [acyl-carrier-protein] S-malonyltransferase: N175_05875.
(3) From the substrate of step 1: Acetyl-CoA <=> Acetyl-[acyl-carrier protein]. Reaction R01624.
(4) Acetyl-[acyl-carrier protein] + Malonyl-[acyl-carrier protein] <=> Acetoacetyl-[acp]. Reaction R04355 (N175_05445, N175_06235, N175_05890, N175_06220), as in step 1 of module M00083.
* Alternative to steps 3-4: Acetyl-CoA + Malonyl-[acyl-carrier protein] <=> Acetoacetyl-[acp]. Acetyl-CoA + Malonyl-[acyl-carrier protein] <=> Acetoacetyl-[acp] + CoA + CO2 (R10707, EC 2.3.1.180). Catalysed by 3-oxoacyl-[acyl-carrier-protein] synthase III: N175_05870, N175_15390.

Lipoic acid biosynthesis, plants and bacteria, octanoyl-ACP => dihydrolipoyl-E2/H (module M00881, complete in this genome)
(1) Octanoyl-[acp] <=> [Lipoyl-carrier protein E2]-N6-octanoyl-L-lysine. Octanoyl-[acp] + Lipoyl-carrier protein E2 <=> [Lipoyl-carrier protein E2]-N6-octanoyl-L-lysine + Acyl-carrier protein (R12427, EC 2.3.1.181). Catalysed by lipoyl(octanoyl) transferase: N175_10860.
(2) [Lipoyl-carrier protein E2]-N6-octanoyl-L-lysine <=> Enzyme N6-(dihydrolipoyl)lysine. [Lipoyl-carrier protein E2]-N6-octanoyl-L-lysine + [Fe-S] cluster scaffold protein carrying a [4Fe-4S]2+ cluster + 2 S-Adenosyl-L-methionine + 2 Reduced [2Fe-2S] ferredoxin + 8 H+ <=> Enzyme N6-(dihydrolipoyl)lysine + [Fe-S] cluster scaffold protein + 2 Hydrogen sulfide + 4 Fe2+ + 2 L-Methionine + 2 5'-Deoxyadenosine + 2 Oxidized [2Fe-2S] ferredoxin (R12423, EC 2.8.1.8). Catalysed by lipoyl synthase: N175_10865.
(3) From the substrate of step 1: Octanoyl-[acp] <=> [Glycine cleavage system H]-N6-octanoyl-L-lysine. Octanoyl-[acp] + Glycine cleavage system H <=> [Glycine cleavage system H]-N6-octanoyl-L-lysine + Acyl-carrier protein (R12428, EC 2.3.1.181). Catalysed by lipoyl(octanoyl) transferase: N175_10860.
(4) [Glycine cleavage system H]-N6-octanoyl-L-lysine <=> Dihydrolipoylprotein. [Glycine cleavage system H]-N6-octanoyl-L-lysine + [Fe-S] cluster scaffold protein carrying a [4Fe-4S]2+ cluster + 2 S-Adenosyl-L-methionine + 2 Reduced [2Fe-2S] ferredoxin + 8 H+ <=> Dihydrolipoylprotein + [Fe-S] cluster scaffold protein + 2 Hydrogen sulfide + 4 Fe2+ + 2 L-Methionine + 2 5'-Deoxyadenosine + 2 Oxidized [2Fe-2S] ferredoxin (R12424, EC 2.8.1.8). Catalysed by lipoyl synthase: N175_10865.

Serine biosynthesis, glycerate-3P => serine (module M00020, complete in this genome)
(1) 3-Phospho-D-glycerate <=> 3-Phosphonooxypyruvate. 3-Phospho-D-glycerate + NAD+ <=> 3-Phosphonooxypyruvate + NADH + H+ (R01513, EC 1.1.1.95). Catalysed by D-3-phosphoglycerate dehydrogenase / 2-oxoglutarate reductase: N175_03665.
(2) 3-Phosphonooxypyruvate <=> O-Phospho-L-serine. O-Phospho-L-serine + 2-Oxoglutarate <=> 3-Phosphonooxypyruvate + L-Glutamate (R04173, EC 2.6.1.52). Catalysed by phosphoserine aminotransferase: N175_09575.
(3) O-Phospho-L-serine <=> L-Serine. O-Phospho-L-serine + H2O <=> L-Serine + Orthophosphate (R00582, EC 3.1.3.3). Catalysed by phosphoserine phosphatase: N175_04295.

Phenylalanine biosynthesis, chorismate => phenylpyruvate => phenylalanine (module M00024, complete in this genome)
(1) Chorismate <=> Prephenate (R01715, EC 5.4.99.5). Catalysed by chorismate mutase / prephenate dehydratase: pheA (N175_11940); chorismate mutase / prephenate dehydrogenase: tyrA (N175_11980).
(2) Prephenate <=> Phenylpyruvate. Prephenate <=> Phenylpyruvate + H2O + CO2 (R01373, EC 4.2.1.51). Catalysed by chorismate mutase / prephenate dehydratase: pheA.
(3) Phenylpyruvate <=> L-Phenylalanine. L-Phenylalanine + 2-Oxoglutarate <=> Phenylpyruvate + L-Glutamate (R00694, EC 2.6.1.1, 2.6.1.57, 2.6.1.9). Catalysed by aspartate aminotransferase: N175_15095; histidinol-phosphate aminotransferase: N175_09525; aromatic-amino-acid transaminase: N175_07730.

Tyrosine biosynthesis, chorismate => HPP => tyrosine (module M00025, complete in this genome)
(1) Chorismate <=> Prephenate. Reaction R01715 (pheA, tyrA), as in step 1 of module M00024.
(2) Prephenate <=> 3-(4-Hydroxyphenyl)pyruvate. Prephenate + NAD+ <=> 3-(4-Hydroxyphenyl)pyruvate + CO2 + NADH + H+ (R01728, EC 1.3.1.12). Catalysed by chorismate mutase / prephenate dehydrogenase: tyrA.
(3) 3-(4-Hydroxyphenyl)pyruvate <=> L-Tyrosine. L-Tyrosine + 2-Oxoglutarate <=> 3-(4-Hydroxyphenyl)pyruvate + L-Glutamate (R00734, EC 2.6.1.1, 2.6.1.57, 2.6.1.9). Catalysed by aspartate aminotransferase: N175_15095; histidinol-phosphate aminotransferase: N175_09525; aromatic-amino-acid transaminase: N175_07730.

Leucine biosynthesis, 2-oxoisovalerate => 2-oxoisocaproate (module M00432, complete in this genome)
(1) 3-Methyl-2-oxobutanoic acid + Acetyl-CoA <=> alpha-Isopropylmalate. Reaction R01213.
(2) alpha-Isopropylmalate => (2R,3S)-3-Isopropylmalate. alpha-Isopropylmalate <=> 2-Isopropylmaleate + H2O (R03968, EC 4.2.1.33). Catalysed by 3-isopropylmalate/(R)-2-methylmalate dehydratase large subunit: N175_03620; 3-isopropylmalate/(R)-2-methylmalate dehydratase small subunit: leuD (N175_03615). Then: (2R,3S)-3-Isopropylmalate <=> 2-Isopropylmaleate + H2O (R04001, EC 4.2.1.33). Catalysed by 3-isopropylmalate/(R)-2-methylmalate dehydratase large subunit: N175_03620; 3-isopropylmalate/(R)-2-methylmalate dehydratase small subunit: leuD.
(3) (2R,3S)-3-Isopropylmalate <=> 4-Methyl-2-oxopentanoate. (2R,3S)-3-Isopropylmalate + NAD+ <=> (2S)-2-Isopropyl-3-oxosuccinate + NADH + H+ (R04426, EC 1.1.1.85). Catalysed by 3-isopropylmalate dehydrogenase: N175_03625. Then: 4-Methyl-2-oxopentanoate + CO2 <=> (2S)-2-Isopropyl-3-oxosuccinate (R01652). Non-enzymatic.

Phosphatidylethanolamine (PE) biosynthesis, PA => PS => PE (module M00093, complete in this genome)
(1) Phosphatidate <=> CDP-diacylglycerol. CTP + Phosphatidate <=> Diphosphate + CDP-diacylglycerol (R01799, EC 2.7.7.41). Catalysed by phosphatidate cytidylyltransferase: N175_04720.
(2) CDP-diacylglycerol <=> Phosphatidylserine. CDP-diacylglycerol + L-Serine <=> CMP + Phosphatidylserine (R01800, EC 2.7.8.8). Catalysed by CDP-diacylglycerol---serine O-phosphatidyltransferase: pssA (N175_14470).
(3) Phosphatidylserine <=> Phosphatidylethanolamine. Phosphatidylserine <=> Phosphatidylethanolamine + CO2 (R02055, EC 4.1.1.65). Catalysed by phosphatidylserine decarboxylase: psd (N175_14330).

Cysteine biosynthesis, serine => cysteine (module M00021, complete in this genome)
(1) L-Serine <=> O-Acetyl-L-serine. L-Serine + Acetyl-CoA <=> O-Acetyl-L-serine + CoA (R00586, EC 2.3.1.30). Catalysed by serine O-acetyltransferase: N175_02265, cysE (N175_02750), N175_10935.
(2) O-Acetyl-L-serine + Hydrogen sulfide <=> L-Cysteine. O-Acetyl-L-serine + Hydrogen sulfide <=> L-Cysteine + Acetate (R00897, EC 2.5.1.47). Catalysed by cysteine synthase: N175_06060, N175_10755.

CMP-KDO biosynthesis, ribulose-5P => CMP-KDO (module M00063, complete in this genome)
(1) D-Ribulose 5-phosphate <=> D-Arabinose 5-phosphate. D-Arabinose 5-phosphate <=> D-Ribulose 5-phosphate (R01530, EC 5.3.1.13). Catalysed by arabinose-5-phosphate isomerase: N175_03380.
(2) D-Arabinose 5-phosphate <=> 3-Deoxy-D-manno-octulosonate 8-phosphate. 3-Deoxy-D-manno-octulosonate 8-phosphate + Orthophosphate <=> Phosphoenolpyruvate + D-Arabinose 5-phosphate + H2O (R03254, EC 2.5.1.55). Catalysed by 2-dehydro-3-deoxyphosphooctonate aldolase (KDO 8-P synthase): N175_05155.
(3) 3-Deoxy-D-manno-octulosonate 8-phosphate <=> 3-Deoxy-D-manno-octulosonate. Reaction R03350.
(4) 3-Deoxy-D-manno-octulosonate <=> CMP-3-deoxy-D-manno-octulosonate. Reaction R03351.

Glutathione biosynthesis, glutamate => glutathione (module M00118, complete in this genome)
(1) L-Glutamate <=> gamma-L-Glutamyl-L-cysteine. ATP + L-Glutamate + L-Cysteine <=> ADP + Orthophosphate + gamma-L-Glutamyl-L-cysteine (R00894, EC 6.3.2.2). Catalysed by glutamate---cysteine ligase: N175_12850.
(2) gamma-L-Glutamyl-L-cysteine <=> Glutathione. ATP + gamma-L-Glutamyl-L-cysteine + Glycine <=> ADP + Orthophosphate + Glutathione (R00497, EC 6.3.2.3). Catalysed by glutathione synthase: N175_13550.

Phosphate acetyltransferase-acetate kinase pathway, acetyl-CoA => acetate (module M00579, complete in this genome)
(1) Acetyl-CoA <=> Acetyl phosphate. Acetyl-CoA + Orthophosphate <=> CoA + Acetyl phosphate (R00230, EC 2.3.1.8). Catalysed by phosphate acetyltransferase: N175_06355.
(2) Acetyl phosphate <=> Acetate. ATP + Acetate <=> ADP + Acetyl phosphate (R00315, EC 2.7.2.1). Catalysed by acetate kinase: N175_06360, N175_18175.

Glycogen degradation, glycogen => glucose-6P (module M00855, complete in this genome)
(1) Starch <=> D-Glucose 1-phosphate. Starch + Orthophosphate <=> Amylose + D-Glucose 1-phosphate (R02111, EC 2.4.1.1). Catalysed by glycogen phosphorylase: N175_16745; 4-alpha-glucanotransferase: N175_16740; pullulanase: N175_07265.
(2) D-Glucose 1-phosphate <=> D-Glucose 6-phosphate (R08639, EC 5.4.2.2). Catalysed by phosphoglucomutase: N175_05505.

Proline degradation, proline => glutamate (module M00970, complete in this genome)
(1) L-Proline <=> (S)-1-Pyrroline-5-carboxylate. L-Proline + Quinone <=> (S)-1-Pyrroline-5-carboxylate + Hydroquinone (R01253, EC 1.5.5.2). Catalysed by RHH-type transcriptional regulator, proline utilization regulon repressor / proline dehydrogenase / delta 1-pyrroline-5-carboxylate dehydrogenase: N175_16825.
(2) (S)-1-Pyrroline-5-carboxylate <=> L-Glutamate 5-semialdehyde. L-Glutamate 5-semialdehyde <=> (S)-1-Pyrroline-5-carboxylate + H2O (R03314). Non-enzymatic.
(3) L-Glutamate 5-semialdehyde <=> L-Glutamate. L-Glutamate 5-semialdehyde + NADP+ + H2O <=> L-Glutamate + NADPH + H+ (R13148, EC 1.2.1.88). Catalysed by RHH-type transcriptional regulator, proline utilization regulon repressor / proline dehydrogenase / delta 1-pyrroline-5-carboxylate dehydrogenase: N175_16825.

UDP-GlcA/GalA biosynthesis, UDP-Glc => UDP-GlcA => UDP-GalA (module M00999, complete in this genome)
(1) UDP-glucose <=> UDP-glucuronate. UDP-glucose + H2O + 2 NAD+ <=> UDP-glucuronate + 2 NADH + 2 H+ (R00286, EC 1.1.1.22). Catalysed by UDPglucose 6-dehydrogenase: N175_02305, N175_10970.
(2) UDP-glucuronate <=> UDP-D-galacturonate (R01385, EC 5.1.3.6). Catalysed by UDP-glucuronate 4-epimerase: N175_02300.

Reductive pentose phosphate cycle (Calvin cycle) (module M00165, partly present)
(1) CO2 + D-Ribulose 1,5-bisphosphate <=> 3-Phospho-D-glycerate. Reaction R00024.
(2) 3-Phospho-D-glycerate <=> 3-Phospho-D-glyceroyl phosphate. Reaction R01512 (N175_13510), as in step 4 of module M00003.
(3) 3-Phospho-D-glyceroyl phosphate <=> D-Glyceraldehyde 3-phosphate. Reaction R01061 (N175_10215, N175_17950), as in step 5 of module M00003.
(4) D-Glyceraldehyde 3-phosphate <=> Glycerone phosphate. Reaction R01015 (N175_02655), as in step 6 of module M00003.
(5) D-Glyceraldehyde 3-phosphate + Glycerone phosphate <=> D-Fructose 1,6-bisphosphate. Reaction R01068 (N175_13505), as in step 7 of module M00003.
(6) D-Fructose 1,6-bisphosphate <=> D-Fructose 6-phosphate. Reaction R00762 (N175_02575, N175_03290), as in step 8 of module M00003.
(7) D-Fructose 6-phosphate + D-Glyceraldehyde 3-phosphate <=> D-Erythrose 4-phosphate + D-Xylulose 5-phosphate. Reaction R01067 (N175_15010), as in step 8 of module M00004.
(8) D-Erythrose 4-phosphate + Glycerone phosphate <=> Sedoheptulose 1,7-bisphosphate. Sedoheptulose 1,7-bisphosphate <=> Glycerone phosphate + D-Erythrose 4-phosphate (R01829, EC 4.1.2.13). Catalysed by fructose-bisphosphate aldolase, class II: N175_13505.
(9) From the product of step 7: D-Erythrose 4-phosphate + D-Fructose 6-phosphate <=> Sedoheptulose 7-phosphate + D-Glyceraldehyde 3-phosphate. Reaction R08575 (N175_15005), as in step 7 of module M00004.
(10) From the product of step 8: Sedoheptulose 1,7-bisphosphate <=> Sedoheptulose 7-phosphate. Reaction R01845.
(11) Sedoheptulose 7-phosphate + D-Glyceraldehyde 3-phosphate <=> D-Ribose 5-phosphate + D-Xylulose 5-phosphate. Reaction R01641 (N175_15010), as in step 6 of module M00004.
(12) D-Ribose 5-phosphate <=> D-Ribulose 5-phosphate. Reaction R01056 (N175_03670), as in step 5 of module M00004.
(13) From the product of step 11: D-Xylulose 5-phosphate <=> D-Ribulose 5-phosphate. Reaction R01529 (N175_02855), as in step 4 of module M00004.
(14) D-Ribulose 5-phosphate <=> D-Ribulose 1,5-bisphosphate. ATP + D-Ribulose 5-phosphate <=> ADP + D-Ribulose 1,5-bisphosphate (R01523, EC 2.7.1.19). Catalysed by phosphoribulokinase: N175_02930.

C5 isoprenoid biosynthesis, non-mevalonate pathway (module M00096, partly present)
(1) D-Glyceraldehyde 3-phosphate + Pyruvate <=> 1-Deoxy-D-xylulose 5-phosphate. Pyruvate + D-Glyceraldehyde 3-phosphate <=> 1-Deoxy-D-xylulose 5-phosphate + CO2 (R05636, EC 2.2.1.7). Catalysed by 1-deoxy-D-xylulose-5-phosphate synthase: N175_11175.
(2) 1-Deoxy-D-xylulose 5-phosphate <=> 2-C-Methyl-D-erythritol 4-phosphate. 2-C-Methyl-D-erythritol 4-phosphate + NADP+ <=> 1-Deoxy-D-xylulose 5-phosphate + NADPH + H+ (R05688, EC 1.1.1.267). Catalysed by 1-deoxy-D-xylulose-5-phosphate reductoisomerase: N175_04725.
(3) 2-C-Methyl-D-erythritol 4-phosphate <=> 4-(Cytidine 5'-diphospho)-2-C-methyl-D-erythritol. 2-C-Methyl-D-erythritol 4-phosphate + CTP <=> 4-(Cytidine 5'-diphospho)-2-C-methyl-D-erythritol + Diphosphate (R05633, EC 2.7.7.60). Catalysed by 2-C-methyl-D-erythritol 4-phosphate cytidylyltransferase: ispD (N175_13015).
(4) 4-(Cytidine 5'-diphospho)-2-C-methyl-D-erythritol <=> 2-Phospho-4-(cytidine 5'-diphospho)-2-C-methyl-D-erythritol. 4-(Cytidine 5'-diphospho)-2-C-methyl-D-erythritol + ATP <=> 2-Phospho-4-(cytidine 5'-diphospho)-2-C-methyl-D-erythritol + ADP (R05634, EC 2.7.1.148). Catalysed by 4-diphosphocytidyl-2-C-methyl-D-erythritol kinase: ipk (N175_05120).
(5) 2-Phospho-4-(cytidine 5'-diphospho)-2-C-methyl-D-erythritol <=> 2-C-Methyl-D-erythritol 2,4-cyclodiphosphate. 2-Phospho-4-(cytidine 5'-diphospho)-2-C-methyl-D-erythritol <=> 2-C-Methyl-D-erythritol 2,4-cyclodiphosphate + CMP (R05637, EC 4.6.1.12). Catalysed by 2-C-methyl-D-erythritol 2,4-cyclodiphosphate synthase: ispF (N175_13010).
(6) 2-C-Methyl-D-erythritol 2,4-cyclodiphosphate <=> 1-Hydroxy-2-methyl-2-butenyl 4-diphosphate. 2-C-Methyl-D-erythritol 2,4-cyclodiphosphate + 2 Reduced ferredoxin <=> 1-Hydroxy-2-methyl-2-butenyl 4-diphosphate + H2O + 2 Oxidized ferredoxin (R08689, EC 1.17.7.1). Catalysed by (E)-4-hydroxy-3-methylbut-2-enyl-diphosphate synthase: N175_11670. Alternatively: 1-Hydroxy-2-methyl-2-butenyl 4-diphosphate + H2O + Oxidized flavodoxin <=> 2-C-Methyl-D-erythritol 2,4-cyclodiphosphate + Reduced flavodoxin (R10859, EC 1.17.7.3). Catalysed by (E)-4-hydroxy-3-methylbut-2-enyl-diphosphate synthase: N175_11670.
(7) 1-Hydroxy-2-methyl-2-butenyl 4-diphosphate <=> Isopentenyl diphosphate. 1-Hydroxy-2-methyl-2-butenyl 4-diphosphate + 2 Reduced ferredoxin + 2 H+ <=> Isopentenyl diphosphate + 2 Oxidized ferredoxin + H2O (R05884, EC 1.17.7.4). Catalysed by 4-hydroxy-3-methylbut-2-en-1-yl diphosphate reductase: ispH (N175_12035).
(8) Isopentenyl diphosphate <=> Dimethylallyl diphosphate. Reaction R01123.

Formaldehyde assimilation, serine pathway (module M00346, partly present)
(1) Glycine <=> L-Serine. Reaction R00945 (N175_10875, N175_18310), as in step 1 of module M00140.
(2) L-Serine <=> Hydroxypyruvate. L-Serine + Glyoxylate <=> Hydroxypyruvate + Glycine (R00588, EC 2.6.1.45). Catalysed by alanine-glyoxylate transaminase / serine-glyoxylate transaminase / serine-pyruvate transaminase: N175_14075.
(3) Hydroxypyruvate <=> D-Glycerate. D-Glycerate + NAD+ <=> Hydroxypyruvate + NADH + H+ (R01388, EC 1.1.1.29). Catalysed by glycerate dehydrogenase: N175_03490.
(4) D-Glycerate <=> 2-Phospho-D-glycerate. D-Glycerate + ATP <=> 2-Phospho-D-glycerate + ADP (R08572, EC 2.7.1.165). Catalysed by glycerate 2-kinase: N175_12625.
(5) 2-Phospho-D-glycerate <=> Phosphoenolpyruvate. Reaction R00658 (eno), as in step 2 of module M00003.
(6) Phosphoenolpyruvate <=> Oxaloacetate. Orthophosphate + Oxaloacetate <=> H2O + Phosphoenolpyruvate + CO2 (R00345, EC 4.1.1.31). Catalysed by phosphoenolpyruvate carboxylase: N175_02760.
(7) Oxaloacetate <=> (S)-Malate. Reaction R00342 (N175_13760), as in step 10 of module M00009.
(8) (S)-Malate <=> L-Malyl-CoA. Reaction R01256.
(9) L-Malyl-CoA <=> Glyoxylate. Reaction R00473.
(10) Glyoxylate <=> Glycine. Reaction R00588 (N175_14075), as in step 2 of module M00346.

Siroheme biosynthesis, glutamyl-tRNA => siroheme (module M00846, partly present)
(1) L-Glutamyl-tRNA(Glu) <=> (S)-4-Amino-5-oxopentanoate. Reaction R04109 (hemA), as in step 2 of module M00121.
(2) (S)-4-Amino-5-oxopentanoate <=> 5-Aminolevulinate. Reaction R02272 (N175_12510), as in step 3 of module M00121.
(3) 5-Aminolevulinate <=> Porphobilinogen. Reaction R00036 (N175_01455), as in step 4 of module M00121.
(4) Porphobilinogen <=> Hydroxymethylbilane. Reaction R00084 (N175_00725), as in step 5 of module M00121.
(5) Hydroxymethylbilane <=> Uroporphyrinogen III. Reaction R03165 (N175_00730), as in step 6 of module M00121.
(6) Uroporphyrinogen III <=> Precorrin 2. 2 S-Adenosyl-L-methionine + Uroporphyrinogen III <=> 2 S-Adenosyl-L-homocysteine + Precorrin 2 (R03194, EC 2.1.1.107). Catalysed by uroporphyrin-III C-methyltransferase: N175_03200, N175_15420; uroporphyrin-III C-methyltransferase: N175_00735.
(7) Precorrin 2 <=> Sirohydrochlorin. Precorrin 2 + NAD+ <=> Sirohydrochlorin + NADH + H+ (R03947, EC 1.3.1.76). Catalysed by precorrin-2 dehydrogenase: N175_08670.
(8) Sirohydrochlorin <=> Siroheme. Reaction R02864.

Pimeloyl-ACP biosynthesis, BioC-BioH pathway, malonyl-ACP => pimeloyl-ACP (module M00572, partly present)
(1) Malonyl-[acyl-carrier protein] <=> Malonyl-[acp] methyl ester. Reaction R09543.
(2) Malonyl-[acp] methyl ester <=> 3-Ketoglutaryl-[acp] methyl ester. Malonyl-[acp] methyl ester + Malonyl-[acyl-carrier protein] <=> 3-Ketoglutaryl-[acp] methyl ester + CO2 + Acyl-carrier protein (R10115, EC 2.3.1.179, 2.3.1.41). Catalysed by 3-oxoacyl-[acyl-carrier-protein] synthase I: N175_05445, N175_06235; 3-oxoacyl-[acyl-carrier-protein] synthase II: N175_05890, N175_06220.
(3) 3-Ketoglutaryl-[acp] methyl ester <=> 3-Hydroxyglutaryl-[acp] methyl ester. 3-Ketoglutaryl-[acp] methyl ester + NADPH + H+ <=> 3-Hydroxyglutaryl-[acp] methyl ester + NADP+ (R10116, EC 1.1.1.100). Catalysed by 3-oxoacyl-[acyl-carrier protein] reductase: fabG.
(4) 3-Hydroxyglutaryl-[acp] methyl ester <=> Enoylglutaryl-[acp] methyl ester. 3-Hydroxyglutaryl-[acp] methyl ester <=> Enoylglutaryl-[acp] methyl ester + H2O (R10117, EC 4.2.1.59). Catalysed by 3-hydroxyacyl-[acyl-carrier-protein] dehydratase: N175_04750.
(5) Enoylglutaryl-[acp] methyl ester <=> Glutaryl-[acp] methyl ester. Reaction R10118.
(6) Glutaryl-[acp] methyl ester <=> 3-Ketopimeloyl-[acp] methyl ester. Glutaryl-[acp] methyl ester + Malonyl-[acyl-carrier protein] <=> 3-Ketopimeloyl-[acp] methyl ester + CO2 + Acyl-carrier protein (R10119, EC 2.3.1.179, 2.3.1.41). Catalysed by 3-oxoacyl-[acyl-carrier-protein] synthase I: N175_05445, N175_06235; 3-oxoacyl-[acyl-carrier-protein] synthase II: N175_05890, N175_06220.
